One subsystem of mergedModel (LewisLabUCSD/celegans_reconciliation), a genome-scale metabolic model of Caenorhabditis elegans: 3 reactions.

1. carboxylic acid—CoA ligase (GDP-forming)
   GTP + CoA + R total → Phosphate + GDP + R total Coenzyme A  (cytosol)
   Note: Synonyms: acyl-CoA synthetase (GDP-forming), acyl coenzyme A synthetase (guanosine diphosphate forming)
citations:

2. acyl-CoA hydrolase
   H2O + R total Coenzyme A → H+ + CoA + R total  (cytosol)
   Note: Synonyms: acyl coenzyme A thioesterase, acyl coenzyme A hydrolase, thioesterase B, thioesterase II, acyl-CoA thioesterase,
citations:

3. butyrate—CoA ligase
   ATP + CoA + R total → Diphosphate + AMP + R total Coenzyme A  (cytosol)
   Note: Synonyms: butyryl-CoA synthetase, fatty acid thiokinase (medium chain), acyl-activating enzyme, fatty acid elongase, fatty acid                              activating enzyme, fatty acyl coenzyme A synthetase, medium chain acyl-CoA synthetase, butyryl-coenzyme A synthetase,                          L-(+)-3-hydroxybutyryl CoA ligase, short-chain acyl-CoA synthetase
citations:

Subsystem: Needed Glycerolipid metabolsim